AGORA2 Escherichia coli EC4421: Nucleotide interconversion
Organism: Escherichia coli EC4421
86 reactions and 73 genes.

1. 2,3-Cyclic UMP 3-nucleotidohydrolase (23PDE2), EC 3.1.4.16
   2,3-cyclic UMP(1-) + H2O => 3-UMP(2-) + H+  (cytosol)
   Genes: ECEC4421_RS01365

2. 2,3-Cyclic CMP 3-nucleotidohydrolase (23PDE4), EC 3.1.4.16
   2,3-Cyclic CMP + H2O => 3-cmp + H+  (cytosol)
   Genes: ECEC4421_RS01365

3. 2,3-Cyclic AMP 3-nucleotidohydrolase (23PDE7), EC 3.1.4.16
   2,3-Cyclic AMP + H2O => 3-AMP(2-) + H+  (cytosol)
   Genes: ECEC4421_RS01365

4. 2,3-Cyclic GMP 3-nucleotidohydrolase (23PDE9), EC 3.1.4.16
   2,3-Cyclic GMP + H2O => 3-GMP + H+  (cytosol)
   Genes: ECEC4421_RS01365

5. Adenylate Kinase (ADK1), EC 2.7.4.3
   AMP + ATP <=> 2 ADP  (cytosol)
   Genes: 1005527.3.505_17.peg

6. Adentylate Kinase (GTP) (ADK3), EC 2.7.4.10, 2.7.4.4
   AMP + GTP <=> ADP + GDP  (cytosol)
   Genes: 1005527.3.505_17.peg

7. Adenylate Cyclase (ADNCYC), EC 4.6.1.1
   ATP => 3,5-cyclic AMP(1-) + Diphosphate  (cytosol)
   Genes: (WP_000281680.1 or ECEC4421_RS03410 or ECEC4421_RS07290) or (WP_000281680.1 or ECEC4421_RS03410 or ECEC4421_RS07290)

8. 3, 5-Cyclic-Nucleotide Phosphodiesterase (PDE1), EC 3.1.4.17, 3.1.4.53
   3,5-cyclic AMP(1-) + H2O => AMP + H+  (cytosol)
   Genes: ECEC4421_RS07370

9. ADPribose Diphosphatase (ADPRDP), EC 3.6.1.13
   ADPribose + H2O => AMP + 2 H+ + alpha-D-Ribose 5-phosphate  (cytosol)
   Genes: WP_000917117.1 or ECEC4421_RS07360

10. AMP nucleosidase (AMPN), EC 3.2.2.4
   AMP + H2O => Adenine + alpha-D-Ribose 5-phosphate  (cytosol)
   Genes: WP_001060244.1 or ECEC4421_RS12705

11. adenine deaminase (ADD), EC 3.5.4.2
   Adenine + H2O + H+ => Hypoxanthine + Ammonium  (cytosol)
   Genes: WP_001065705.1 or ECEC4421_RS04090

12. hypoxanthine dehydrogenase (HXAND), EC 1.17.1.4
   H2O + Hypoxanthine + NAD+ => H+ + NADH + Xanthine  (cytosol)
   Genes: ECEC4421_RS23350 or (ECEC4421_RS0127180 or ECEC4421_RS31880) or ECEC4421_RS08190 or ECEC4421_RS08185

13. Purine-Nucleoside Phosphorylase (Xanthosine) (PUNP7), EC 2.4.2.-, 2.4.2.1
   phosphate + xanthosine <=> alpha-D-Ribose 1-phosphate + Xanthine  (cytosol)
   Genes: ECEC4421_RS00640 or WP_000224877.1

14. Purine-Nucleoside Phosphorylase (Adenosine) (PUNP1), EC 2.4.2.1
   Adenosine + phosphate <=> Adenine + alpha-D-Ribose 1-phosphate  (cytosol)
   Genes: ECEC4421_RS00640 or WP_000224877.1

15. Ap4A hydrolase (AP4AH), EC 3.6.1.41
   P(1),P(4)-bis(5-adenosyl) tetraphosphate(4-) + H2O => 2 ADP + 2 H+  (cytosol)
   Genes: ECEC4421_RS24615

16. 3, 5-Bisphosphate Nucleotidase (BPNT), EC 3.1.3.7, 3.1.3.97
   H2O + adenosine 3,5-bismonophosphate(4-) => AMP + phosphate  (cytosol)
   Genes: ECEC4421_RS01360

17. 3,5-Cyclic-nucleotide 5-nucleotidohydrolase (CNNH)
   3,5-Cyclic nucleotide + H2O <=> Nucleoside 5-phosphate  (cytosol)
   Genes: ECEC4421_RS07370

18. ATPcytidine 5-Phosphotransferase (CYTDK1), EC 2.7.1.213, 2.7.1.48
   ATP + Cytidine => ADP + CMP + H+  (cytosol)
   Genes: ECEC4421_RS12240 or WP_001295424.1 or (WP_000808389.1 or ECEC4421_RS08560)

19. cytidine kinase (GTP) (CYTDK2), EC 2.7.1.213, 2.7.1.48
   Cytidine + GTP => CMP + GDP + H+  (cytosol)
   Genes: ECEC4421_RS12240 or WP_001295424.1 or (WP_000808389.1 or ECEC4421_RS08560)

20. Cytidylate Kinase (CMP) (CYTK1), EC 2.7.4.14, 2.7.4.25
   ATP + CMP <=> ADP + CDP  (cytosol)
   Genes: ECEC4421_RS20010 or WP_000125016.1

21. adenylate kinase (CTP) (ADK5)
   AMP + CTP <=> ADP + CDP  (cytosol)
   Genes: 1005527.3.505_17.peg

22. Nucleoside-Diphosphate Kinase (ATP:CDP) (NDPK3), EC 2.7.4.6
   ATP + CDP <=> ADP + CTP  (cytosol)
   Genes: ECEC4421_RS09845 or WP_000963837.1

23. dCTP deaminase (DCTPD2), EC 3.5.4.13
   CTP + H2O + H+ => Ammonium + UTP  (cytosol)
   Genes: WP_001234777.1 or ECEC4421_RS12245

24. CTP Synthase (NH3) (CTPS1), EC 6.3.4.2
   ATP + Ammonium + UTP => ADP + CTP + 2 H+ + phosphate  (cytosol)
   Genes: ECEC4421_RS08675 or (WP_000207678.1 or ECEC4421_RS06705)

25. ribonucleoside-triphosphate reductase (CTP) (RNTR3), EC 1.17.4.2
   CTP + Reduced thioredoxin => dCTP + H2O + Oxidized thioredoxin  (cytosol)
   Genes: ECEC4421_RS01250

26. adenylate kinase (dCTP) (ADK8)
   AMP + dCTP <=> ADP + dCDP  (cytosol)
   Genes: 1005527.3.505_17.peg

27. Cytidylate Kinase (dCMP) (CYTK2), EC 2.7.4.13, 2.7.4.14, 2.7.4.25
   ATP + dCMP <=> ADP + dCDP  (cytosol)
   Genes: WP_000125016.1 or ECEC4421_RS20010

28. Nucleoside-Diphosphate Kinase (ATP:dCDP) (NDPK7), EC 2.7.4.6
   ATP + dCDP <=> ADP + dCTP  (cytosol)
   Genes: ECEC4421_RS09845 or WP_000963837.1

29. dCTP deaminase (DCTPD), EC 3.5.4.13
   dCTP + H2O + H+ => dUTP + Ammonium  (cytosol)
   Genes: WP_001234777.1 or ECEC4421_RS12245

30. adenylate kinase (dUTP) (ADK11)
   AMP + dUTP <=> ADP + dUDP  (cytosol)
   Genes: 1005527.3.505_17.peg

31. Nucleoside-Diphosphate Kinase (ATP:dUDP) (NDPK6), EC 2.7.4.6
   ATP + dUDP <=> ADP + dUTP  (cytosol)
   Genes: ECEC4421_RS09845 or WP_000963837.1

32. ATP:dUMP Phosphotransferase (URIDK3), EC 3.2.1.18
   ATP + dUMP <=> ADP + dUDP  (cytosol)
   Genes: ECEC4421_RS04380 or ECEC4421_RS01945 or WP_001301691.1

33. UTPcytidine 5-phosphotransferase (CYTDK4), EC 2.7.1.48
   Cytidine + UTP => CMP + H+ + UDP  (cytosol)
   Genes: ECEC4421_RS12240 or WP_001295424.1 or (ECEC4421_RS08560 or WP_000808389.1)

34. Nucleoside-Diphosphate Kinase (ATP:UDP) (NDPK2), EC 2.7.4.6
   ATP + UDP <=> ADP + UTP  (cytosol)
   Genes: 1005527.3.3128_16.peg

35. ribonucleoside-triphosphate reductase (UTP) (RNTR4), EC 1.17.4.2
   Reduced thioredoxin + UTP => dUTP + H2O + Oxidized thioredoxin  (cytosol)
   Genes: ECEC4421_RS01250

36. Uridine triphosphate:AMP phosphotransferase (UTPATPT), EC 2.7.4.10
   AMP + UTP <=> ADP + UDP  (cytosol)
   Genes: 1005527.3.505_17.peg

37. Ribonucleoside-Diphosphate Reductase (CDP) (RNDR3), EC 1.17.4.1
   CDP + Reduced thioredoxin => dCDP + H2O + Oxidized thioredoxin  (cytosol)
   Genes: ECEC4421_RS11335 or (ECEC4421_RS09190 and ECEC4421_RS09180 and ECEC4421_RS09185) or ECEC4421_RS11340

38. Deoxyguanylate Kinase (dGMP:ATP) (DGK1), EC 2.7.4.12, 2.7.4.13, 2.7.4.8
   ATP + dGMP <=> ADP + dGDP  (cytosol)
   Genes: (ECEC4421_RS01945 or ECEC4421_RS04380 or WP_001301691.1) or (ECEC4421_RS01945 or ECEC4421_RS04380 or WP_001301691.1)

39. adenylate kinase (dGTP) (ADK9)
   AMP + dGTP <=> ADP + dGDP  (cytosol)
   Genes: 1005527.3.505_17.peg

40. Nucleoside-Diphosphate Kinase (ATP:dGDP) (NDPK5), EC 2.7.4.6
   ATP + dGDP <=> ADP + dGTP  (cytosol)
   Genes: ECEC4421_RS09845 or WP_000963837.1

41. Nucleoside triphosphate tripolyhydrolase (NTPTP1), EC 3.1.5.1
   dGTP + H2O => Deoxyguanosine + triphosphate(5-)  (cytosol)
   Genes: WP_000057080.1

42. adenylate kinase (Inorganic triphosphate) (ADK2), EC 2.7.4.3
   AMP + triphosphate(5-) <=> ADP + Diphosphate  (cytosol)
   Genes: ECEC4421_RS22325 or WP_001220233.1

43. Deoxyuridine Kinase (ATP:Deoxyuridine) (DURIK1), EC 2.7.1.145, 2.7.1.21
   ATP + Deoxyuridine => ADP + dUMP + H+  (cytosol)
   Genes: (WP_000068079.1 or ECEC4421_RS16910) or WP_001173673.1

44. Thymidylate Synthase (TMDS), EC 2.1.1.45
   dUMP + 5,10-Methylenetetrahydrofolate => 7,8-Dihydrofolate + dTMP  (cytosol)
   Genes: 1005527.3.3437_20.peg

45. DTMP Kinase (DTMPK), EC 2.7.4.12, 2.7.4.13, 2.7.4.9
   ATP + dTMP => ADP + dTDP  (cytosol)
   Genes: ECEC4421_RS18100 or WP_001256997.1

46. adenylate kinase (dTTP) (ADK10)
   AMP + dTTP <=> ADP + dTDP  (cytosol)
   Genes: 1005527.3.505_17.peg

47. Nucleoside-Diphosphate Kinase (ATP:dTDP) (NDPK4), EC 2.7.4.6
   ATP + dTDP <=> ADP + dTTP  (cytosol)
   Genes: ECEC4421_RS09845 or WP_000963837.1

48. Deoxyuridine Phosphorylase (DURIPP), EC 2.4.2.1, 2.4.2.2, 2.4.2.3, 2.4.2.4
   Deoxyuridine + phosphate <=> 2-Deoxy-D-ribose 1-phosphate + uracil  (cytosol)
   Genes: ECEC4421_RS00640 or WP_000224877.1

49. guanosine-5-triphosphate,3-diphosphate diphosphatase (GTPDPDP), EC 3.6.1.40
   Guanosine 3-diphosphate 5-triphosphate + H2O => H+ + phosphate + Guanosine 3,5-bis(diphosphate)  (cytosol)
   Genes: ECEC4421_RS03560 or WP_001295254.1

50. guanosine-3,5-bis(diphosphate) 3-diphosphatase (PPGPPDP), EC 3.1.7.2
   H2O + Guanosine 3,5-bis(diphosphate) => GDP + Diphosphate  (cytosol)
   Genes: ECEC4421_RS04370 or ECEC4421_RS08655

51. Inosine hydrolase (INSH), EC 3.2.2.8
   H2O + Inosine => Hypoxanthine + D-ribose  (cytosol)
   Genes: ECEC4421_RS24725 or ECEC4421_RS11645

52. Nucleoside-Diphosphate Kinase (ATP:GDP) (NDPK1), EC 2.7.4.6
   ATP + GDP <=> ADP + GTP  (cytosol)
   Genes: ECEC4421_RS09845 or WP_000963837.1

53. Nucleoside-Diphosphate Kinase (ATP:DIDP) (NDPK10), EC 2.7.4.6
   ATP + dIDP <=> ADP + dITP(4-)  (cytosol)
   Genes: WP_000963837.1

54. ATP:nucleoside-phosphate phosphotransferase (NPPH)
   ATP + Nucleoside phosphate <=> ADP + Nucleoside diphosphate  (cytosol)
   Genes: WP_001301691.1 or ECEC4421_RS01945 or ECEC4421_RS04380

55. 5-Nucleotidase (dAMP) (NTD6), EC 3.1.3.5, 3.1.3.89
   dAMP(2-) + H2O => 2-deoxyadenosine + phosphate  (cytosol)
   Genes: ECEC4421_RS22295

56. Deoxyadenosine Deaminase (DADA), EC 3.5.4.4
   2-deoxyadenosine + H2O + H+ => Deoxyinosine + Ammonium  (cytosol)
   Genes: WP_000567512.1 or ECEC4421_RS14680

57. 5-Nucleotidase (AMP) (NTD7), EC 3.1.3.5
   AMP + H2O => Adenosine + phosphate  (cytosol)
   Genes: ECEC4421_RS22295

58. Adenosine Kinase (ADNK1), EC 2.7.1.20, 2.7.1.74
   Adenosine + ATP => ADP + AMP + H+  (cytosol)
   Genes: WP_001269520.1 or ECEC4421_RS24365

59. 5-Nucleotidase (dGMP) (NTD8), EC 3.1.3.5, 3.1.3.89
   dGMP + H2O => Deoxyguanosine + phosphate  (cytosol)
   Genes: ECEC4421_RS22295

60. 3, 5-Cyclic-Nucleotide Phosphodiesterase (PDE4), EC 3.1.4.17, 3.1.4.35
   3,5-cyclic GMP(1-) + H2O => GMP + H+  (cytosol)
   Genes: ECEC4421_RS07370

61. Guanylate Kinase (GMP:ATP) (GK1), EC 2.7.4.8
   ATP + GMP <=> ADP + GDP  (cytosol)
   Genes: (WP_001301691.1 or ECEC4421_RS01945 or ECEC4421_RS04380) or (WP_001301691.1 or ECEC4421_RS04380 or ECEC4421_RS01945)

62. guanylate kinase (GMPdATP) (GK2), EC 2.7.4.8
   dATP + GMP <=> dADP + GDP  (cytosol)
   Genes: ECEC4421_RS04380 or ECEC4421_RS01945 or WP_001301691.1

63. adenylate kinase (dATP) (ADK7)
   AMP + dATP <=> ADP + dADP  (cytosol)
   Genes: 1005527.3.505_17.peg

64. Nucleoside-Diphosphate Kinase (ATP:dADP) (NDPK8), EC 2.7.4.6
   ATP + dADP <=> ADP + dATP  (cytosol)
   Genes: ECEC4421_RS09845 or WP_000963837.1

65. ATP:AMP Phosphotransferase Ec:2.7.4.11 (r0345)
   ATP + dAMP(2-) <=> ADP + dADP  (cytosol)
   Genes: ECEC4421_RS22325 or WP_001220233.1

66. GMP Reductase (GMPR), EC 1.7.1.7
   GMP + 2 H+ + NADPH => IMP + NADP+ + Ammonium  (cytosol)
   Genes: 1005527.3.84.peg

67. Adenylosuccinate Synthase (ADSS), EC 6.3.4.4
   L-aspartate + GTP + IMP => N6-(1,2-Dicarboxyethyl)-AMP + GDP + 2 H+ + phosphate  (cytosol)
   Genes: 1005527.3.4907.peg

68. IMP Dehydrogenase (IMPD), EC 1.1.1.205
   H2O + IMP + NAD+ => H+ + NADH + Xanthosine 5-phosphate  (cytosol)
   Genes: 1005527.3.3116_19.peg

69. GMP Synthase (GMPS2), EC 6.3.5.2
   ATP + L-glutamine + H2O + Xanthosine 5-phosphate => AMP + L-glutamate + GMP + 2 H+ + Diphosphate  (cytosol)
   Genes: 1005527.3.3117_17.peg

70. 5-Nucleotidase (GMP) (NTD9), EC 3.1.3.5
   GMP + H2O => Guanosine + phosphate  (cytosol)
   Genes: ECEC4421_RS22295

71. Guanosine ribohydrolase (GNNUC), EC 3.2.2.1
   Guanosine + H2O => Guanine + D-ribose  (cytosol)
   Genes: ECEC4421_RS24725 or ECEC4421_RS11645

72. guanosine kinase (GSNK), EC 2.7.1.73
   ATP + Guanosine => ADP + GMP + H+  (cytosol)
   Genes: ECEC4421_RS22310

73. Guanosine Aminohydrolase (r1384), EC 3.5.4.15
   Guanosine + H2O + H+ <=> Ammonium + xanthosine  (cytosol)
   Genes: ECEC4421_RS12435

74. Xanthosine hydrolase (XTSNH), EC 3.2.2.8
   H2O + xanthosine => D-ribose + Xanthine  (cytosol)
   Genes: ECEC4421_RS24725 or ECEC4421_RS11645

75. 5-Nucleotidase (XMP) (NTD10), EC 3.1.3.5
   H2O + Xanthosine 5-phosphate => phosphate + xanthosine  (cytosol)
   Genes: ECEC4421_RS22295

76. Ribonucleoside-Diphosphate Reductase (ADP) (RNDR1), EC 1.17.4.1
   ADP + Reduced thioredoxin => dADP + H2O + Oxidized thioredoxin  (cytosol)
   Genes: ECEC4421_RS11335 or (ECEC4421_RS09190 and ECEC4421_RS09180 and ECEC4421_RS09185) or ECEC4421_RS11340

77. Ribonucleoside-Diphosphate Reductase (GDP) (RNDR2), EC 1.17.4.1
   GDP + Reduced thioredoxin => dGDP + H2O + Oxidized thioredoxin  (cytosol)
   Genes: ECEC4421_RS11335 or (ECEC4421_RS09180 and ECEC4421_RS09190 and ECEC4421_RS09185) or ECEC4421_RS11340

78. Ribonucleoside-Diphosphate Reductase (UDP) (RNDR4), EC 1.17.4.1
   Reduced thioredoxin + UDP => dUDP + H2O + Oxidized thioredoxin  (cytosol)
   Genes: ECEC4421_RS11335 or (ECEC4421_RS09180 and ECEC4421_RS09190 and ECEC4421_RS09185) or ECEC4421_RS11340

79. ribonucleoside-triphosphate reductase (ATP) (RNTR1), EC 1.17.4.2
   ATP + Reduced thioredoxin => dATP + H2O + Oxidized thioredoxin  (cytosol)
   Genes: ECEC4421_RS01250

80. ribonucleoside-triphosphate reductase (GTP) (RNTR2), EC 1.17.4.2
   GTP + Reduced thioredoxin => dGTP + H2O + Oxidized thioredoxin  (cytosol)
   Genes: ECEC4421_RS01250

81. Sulfate Adenylyltransferase (SADT), EC 2.7.7.4
   ATP + H+ + sulfate => 5-adenylyl sulfate(2-) + Diphosphate  (cytosol)
   Genes: 1005527.3.3352_9.peg or 1005527.3.3353_10.peg

82. Adenylyl-Sulfate Kinase (ADSK), EC 2.7.1.25
   5-adenylyl sulfate(2-) + ATP => ADP + H+ + Phosphoadenosine phosphosulfate  (cytosol)
   Genes: 1005527.3.3351.peg

83. Thymidine Kinase (ATP:Thymidine) (TMDK1), EC 2.7.1.145, 2.7.1.21
   ATP + Thymidine => ADP + dTMP + H+  (cytosol)
   Genes: (ECEC4421_RS16910 or WP_000068079.1) or WP_001173673.1

84. UMP Kinase (UMPK), EC 2.7.4.14, 2.7.4.22, 2.7.4.4
   ATP + UMP <=> ADP + UDP  (cytosol)
   Genes: (ECEC4421_RS22325 or WP_001220233.1) or (ECEC4421_RS04380 or ECEC4421_RS01945 or WP_001301691.1)

85. ITPcytidine 5-phosphotransferase (CYTDK3), EC 2.7.4.14
   Cytidine + ITP(3-) => CMP + H+ + IDP(3-)  (cytosol)
   Genes: (ECEC4421_RS20010 or WP_000125016.1) or (ECEC4421_RS08560 or WP_000808389.1)

86. Nucleoside-Diphosphate Kinase (ATP:IDP) (NDPK9), EC 2.7.4.6
   ATP + IDP(3-) <=> ADP + ITP(3-)  (cytosol)
   Genes: ECEC4421_RS09845 or WP_000963837.1